One subsystem of Model Exported from COBRA Toolbox (emilpaulitz/PCM), a genome-scale metabolic model of an organism or community that the file does not name: 11 reactions and 3 genes.

1. geranylgeranyl-diphosphate:homogentisate geranylgeranyltransferase, EC 2.5.1.116
   Geranylgeranyl_diphosphate + Homogentisate + 0.448643 prot_standard -> Diphosphate, Pyrophosphate + 6-Geranylgeranyl-2-methylbenzene-1,4-diol + CO2, carbon dioxide  (chloroplast)
   Rhea 38003, 38004; KEGG R10708; MetaNetX MNXR114027
   Note: Imported from aragem model, gpr from Uniprot

2. delta-tocotrienol lyase (decyclizing) (reversible), EC 5.5.1.24
   6-Geranylgeranyl-2-methylbenzene-1,4-diol + 0.513964 prot_Q94FY7 -> delta-Tocotrienol  (chloroplast)
   Genes: At4g32770
   Rhea 38015, 38016; KEGG R10623; MetaNetX MNXR113947

3. S-adenosyl-L-methionine:delta-tocotrienol 5-O-methyltransferase, EC 2.1.1.95
   delta-Tocotrienol + S-Adenosylmethionine + 352546 prot_Q9ZSK1 -> H+, proton + beta-Tocotrienol + Adenosylhomocysteine  (chloroplast)
   Genes: At1g64970
   Rhea 38091, 38092; KEGG R10492; MetaNetX MNXR113828

4. S-adenosyl-L-methionine:gamma-tocotrienol 5-O-methyltransferase (reversible), EC 2.1.1.95
   H+, proton + alpha-Tocotrienol + Adenosylhomocysteine + 352546 prot_Q9ZSK1 -> gamma-Tocotrienol + S-Adenosylmethionine  (chloroplast)
   Genes: At1g64970
   Rhea 38095, 38096; KEGG R10491; MetaNetX MNXR113827

5. S-adenosyl-L-methionine:gamma-tocotrienol 5-O-methyltransferase, EC 2.1.1.95
   gamma-Tocotrienol + S-Adenosylmethionine + 352546 prot_Q9ZSK1 -> H+, proton + alpha-Tocotrienol + Adenosylhomocysteine  (chloroplast)
   Genes: At1g64970
   Rhea 38095, 38096; KEGG R10491; MetaNetX MNXR113827

6. S-adenosyl-L-methionine:delta-tocotrienol 5-O-methyltransferase (reversible), EC 2.1.1.95
   H+, proton + beta-Tocotrienol + Adenosylhomocysteine + 352546 prot_Q9ZSK1 -> delta-Tocotrienol + S-Adenosylmethionine  (chloroplast)
   Genes: At1g64970
   Rhea 38091, 38092; KEGG R10492; MetaNetX MNXR113828

7. delta-tocotrienol lyase (decyclizing), EC 5.5.1.24
   delta-Tocotrienol + 0.476459 prot_Q94FY7 -> 6-Geranylgeranyl-2-methylbenzene-1,4-diol  (chloroplast)
   Genes: At4g32770
   Rhea 38015, 38016; KEGG R10623; MetaNetX MNXR113947

8. S-adenosyl-L-methionine:6-geranylgeranyl-2-methylbenzene-1,4-diol C3-methyltransferase, EC 2.1.1.295
   6-Geranylgeranyl-2-methylbenzene-1,4-diol + S-Adenosylmethionine + 0.150496 prot_Q9LY74 -> H+, proton + 6-Geranylgeranyl-2,3-dimethylbenzene-1,4-diol + Adenosylhomocysteine  (chloroplast)
   Genes: At3g63410
   Rhea 38007, 38008; KEGG R10710; MetaNetX MNXR114029

9. S-adenosyl-L-methionine:6-geranylgeranyl-2-methylbenzene-1,4-diol C3-methyltransferase (reversible), EC 2.1.1.295
   H+, proton + 6-Geranylgeranyl-2,3-dimethylbenzene-1,4-diol + Adenosylhomocysteine + 0.136487 prot_Q9LY74 -> 6-Geranylgeranyl-2-methylbenzene-1,4-diol + S-Adenosylmethionine  (chloroplast)
   Genes: At3g63410
   Rhea 38007, 38008; KEGG R10710; MetaNetX MNXR114029

10. gamma-tocotrienol lyase (decyclizing) (reversible), EC 5.5.1.24
   6-Geranylgeranyl-2,3-dimethylbenzene-1,4-diol + 0.432861 prot_Q94FY7 -> gamma-Tocotrienol  (chloroplast)
   Genes: At4g32770
   Rhea 38023, 38024; KEGG R10624; MetaNetX MNXR113948

11. gamma-tocotrienol lyase (decyclizing), EC 5.5.1.24
   gamma-Tocotrienol + 0.438621 prot_Q94FY7 -> 6-Geranylgeranyl-2,3-dimethylbenzene-1,4-diol  (chloroplast)
   Genes: At4g32770
   Rhea 38023, 38024; KEGG R10624; MetaNetX MNXR113948

Subsystem: MetaCyc:vitamin E biosynthesis (tocotrienols)